modelKMX_Hemoglobin (edkerk/pcSecYeastSpecies): Reactions with no subsystem (part 105 of 106)
Organism: an organism or community that the file does not name
17128 reactions and 738 genes.

17065. r_KLMA_60232_peptide_translation
   473 ATP + 946 H2O + 473 GTP + 13 Val-tRNA(Val) + 11 Ile-tRNA(Ile) + 14 Leu-tRNA(Leu) + 6 Met-tRNA(Met) + 5 His-tRNA(His) + 6 Tyr-tRNA(Tyr) + 17 Ala-tRNA(Ala) + 8 Asn-tRNA(Asn) + 10 Gln-tRNA(Gln) + 13 Gly-tRNA(Gly) + 36 Lys-tRNA(Lys) + 9 Phe-tRNA(Phe) + 5 Pro-tRNA(Pro) + 26 Ser-tRNA(Ser) + 7 Thr-tRNA(Thr) + 17 Asp-tRNA(Asp) + 9 s_0428 + 24 s_0748 -> 946 H+ + 473 ADP + 946 phosphate + 473 GDP + 13 tRNA(Val), cytoplasmic + 11 tRNA(Ile), cytoplasmic + 14 tRNA(Leu), cytoplasmic + 6 tRNA(Met), cytoplasmic + 5 tRNA(His), cytoplasmic + 6 tRNA(Tyr), cytoplasmic + 17 tRNA(Ala), cytoplasmic + 8 tRNA(Asn), cytoplasmic + 10 tRNA(Gln), cytoplasmic + 13 tRNA(Gly), cytoplasmic + 36 tRNA(Lys), cytoplasmic + 9 tRNA(Phe), cytoplasmic + 5 tRNA(Pro), cytoplasmic + 26 tRNA(Ser), cytoplasmic + 7 tRNA(Thr), cytoplasmic + 17 tRNA(Asp), cytoplasmic + 9 s_1583 + 24 s_1591 + KLMA 60232 peptide  (cytoplasm)

17066. r_KLMA_60235_peptide_translation
   1091 ATP + 2182 H2O + 1091 GTP + 30 Val-tRNA(Val) + 36 Ile-tRNA(Ile) + 33 Leu-tRNA(Leu) + 7 Trp-tRNA(Trp) + 14 Met-tRNA(Met) + 5 Cys-tRNA(Cys) + 10 His-tRNA(His) + 17 Tyr-tRNA(Tyr) + 34 Ala-tRNA(Ala) + 21 Asn-tRNA(Asn) + 24 Gln-tRNA(Gln) + 74 Gly-tRNA(Gly) + 24 Lys-tRNA(Lys) + 19 Phe-tRNA(Phe) + 25 Pro-tRNA(Pro) + 29 Ser-tRNA(Ser) + 28 Thr-tRNA(Thr) + 34 Asp-tRNA(Asp) + 49 s_0428 + 32 s_0748 -> 2182 H+ + 1091 ADP + 2182 phosphate + 1091 GDP + 30 tRNA(Val), cytoplasmic + 36 tRNA(Ile), cytoplasmic + 33 tRNA(Leu), cytoplasmic + 7 tRNA(Trp), cytoplasmic + 14 tRNA(Met), cytoplasmic + 5 tRNA(Cys), cytoplasmic + 10 tRNA(His), cytoplasmic + 17 tRNA(Tyr), cytoplasmic + 34 tRNA(Ala), cytoplasmic + 21 tRNA(Asn), cytoplasmic + 24 tRNA(Gln), cytoplasmic + 74 tRNA(Gly), cytoplasmic + 24 tRNA(Lys), cytoplasmic + 19 tRNA(Phe), cytoplasmic + 25 tRNA(Pro), cytoplasmic + 29 tRNA(Ser), cytoplasmic + 28 tRNA(Thr), cytoplasmic + 34 tRNA(Asp), cytoplasmic + 49 s_1583 + 32 s_1591 + KLMA 60235 peptide  (cytoplasm)

17067. r_KLMA_60277_peptide_translation
   1965 ATP + 3930 H2O + 1965 GTP + 57 Val-tRNA(Val) + 44 Ile-tRNA(Ile) + 94 Leu-tRNA(Leu) + 4 Trp-tRNA(Trp) + 22 Met-tRNA(Met) + 3 Cys-tRNA(Cys) + 14 His-tRNA(His) + 22 Tyr-tRNA(Tyr) + 70 Ala-tRNA(Ala) + 47 Asn-tRNA(Asn) + 39 Gln-tRNA(Gln) + 54 Gly-tRNA(Gly) + 113 Lys-tRNA(Lys) + 41 Phe-tRNA(Phe) + 34 Pro-tRNA(Pro) + 78 Ser-tRNA(Ser) + 44 Thr-tRNA(Thr) + 64 Asp-tRNA(Asp) + 56 s_0428 + 82 s_0748 -> 3930 H+ + 1965 ADP + 3930 phosphate + 1965 GDP + 57 tRNA(Val), cytoplasmic + 44 tRNA(Ile), cytoplasmic + 94 tRNA(Leu), cytoplasmic + 4 tRNA(Trp), cytoplasmic + 22 tRNA(Met), cytoplasmic + 3 tRNA(Cys), cytoplasmic + 14 tRNA(His), cytoplasmic + 22 tRNA(Tyr), cytoplasmic + 70 tRNA(Ala), cytoplasmic + 47 tRNA(Asn), cytoplasmic + 39 tRNA(Gln), cytoplasmic + 54 tRNA(Gly), cytoplasmic + 113 tRNA(Lys), cytoplasmic + 41 tRNA(Phe), cytoplasmic + 34 tRNA(Pro), cytoplasmic + 78 tRNA(Ser), cytoplasmic + 44 tRNA(Thr), cytoplasmic + 64 tRNA(Asp), cytoplasmic + 56 s_1583 + 82 s_1591 + KLMA 60277 peptide  (cytoplasm)

17068. r_KLMA_60313_peptide_translation
   237 ATP + 474 H2O + 237 GTP + 11 Val-tRNA(Val) + 14 Ile-tRNA(Ile) + 6 Leu-tRNA(Leu) + Trp-tRNA(Trp) + 3 Met-tRNA(Met) + 4 His-tRNA(His) + 2 Tyr-tRNA(Tyr) + 7 Ala-tRNA(Ala) + 5 Asn-tRNA(Asn) + 6 Gln-tRNA(Gln) + 4 Gly-tRNA(Gly) + 15 Lys-tRNA(Lys) + Phe-tRNA(Phe) + 5 Pro-tRNA(Pro) + 5 Ser-tRNA(Ser) + 10 Thr-tRNA(Thr) + 3 Asp-tRNA(Asp) + 6 s_0428 + 10 s_0748 -> 474 H+ + 237 ADP + 474 phosphate + 237 GDP + 11 tRNA(Val), cytoplasmic + 14 tRNA(Ile), cytoplasmic + 6 tRNA(Leu), cytoplasmic + tRNA(Trp), cytoplasmic + 3 tRNA(Met), cytoplasmic + 4 tRNA(His), cytoplasmic + 2 tRNA(Tyr), cytoplasmic + 7 tRNA(Ala), cytoplasmic + 5 tRNA(Asn), cytoplasmic + 6 tRNA(Gln), cytoplasmic + 4 tRNA(Gly), cytoplasmic + 15 tRNA(Lys), cytoplasmic + tRNA(Phe), cytoplasmic + 5 tRNA(Pro), cytoplasmic + 5 tRNA(Ser), cytoplasmic + 10 tRNA(Thr), cytoplasmic + 3 tRNA(Asp), cytoplasmic + 6 s_1583 + 10 s_1591 + KLMA 60313 peptide  (cytoplasm)

17069. r_KLMA_60396_peptide_translation
   1367 ATP + 2734 H2O + 1367 GTP + 42 Val-tRNA(Val) + 31 Ile-tRNA(Ile) + 48 Leu-tRNA(Leu) + 3 Trp-tRNA(Trp) + 13 Met-tRNA(Met) + 5 Cys-tRNA(Cys) + 8 His-tRNA(His) + 11 Tyr-tRNA(Tyr) + 52 Ala-tRNA(Ala) + 27 Asn-tRNA(Asn) + 20 Gln-tRNA(Gln) + 36 Gly-tRNA(Gly) + 77 Lys-tRNA(Lys) + 27 Phe-tRNA(Phe) + 21 Pro-tRNA(Pro) + 50 Ser-tRNA(Ser) + 29 Thr-tRNA(Thr) + 41 Asp-tRNA(Asp) + 52 s_0428 + 90 s_0748 -> 2734 H+ + 1367 ADP + 2734 phosphate + 1367 GDP + 42 tRNA(Val), cytoplasmic + 31 tRNA(Ile), cytoplasmic + 48 tRNA(Leu), cytoplasmic + 3 tRNA(Trp), cytoplasmic + 13 tRNA(Met), cytoplasmic + 5 tRNA(Cys), cytoplasmic + 8 tRNA(His), cytoplasmic + 11 tRNA(Tyr), cytoplasmic + 52 tRNA(Ala), cytoplasmic + 27 tRNA(Asn), cytoplasmic + 20 tRNA(Gln), cytoplasmic + 36 tRNA(Gly), cytoplasmic + 77 tRNA(Lys), cytoplasmic + 27 tRNA(Phe), cytoplasmic + 21 tRNA(Pro), cytoplasmic + 50 tRNA(Ser), cytoplasmic + 29 tRNA(Thr), cytoplasmic + 41 tRNA(Asp), cytoplasmic + 52 s_1583 + 90 s_1591 + KLMA 60396 peptide  (cytoplasm)

17070. r_KLMA_60407_peptide_translation
   533 ATP + 1066 H2O + 533 GTP + 16 Val-tRNA(Val) + 19 Ile-tRNA(Ile) + 27 Leu-tRNA(Leu) + 3 Trp-tRNA(Trp) + 7 Met-tRNA(Met) + 5 His-tRNA(His) + 15 Tyr-tRNA(Tyr) + 20 Ala-tRNA(Ala) + 21 Asn-tRNA(Asn) + 8 Gln-tRNA(Gln) + 18 Gly-tRNA(Gly) + 17 Lys-tRNA(Lys) + 7 Phe-tRNA(Phe) + 10 Pro-tRNA(Pro) + 18 Ser-tRNA(Ser) + 12 Thr-tRNA(Thr) + 18 Asp-tRNA(Asp) + 10 s_0428 + 15 s_0748 -> 1066 H+ + 533 ADP + 1066 phosphate + 533 GDP + 16 tRNA(Val), cytoplasmic + 19 tRNA(Ile), cytoplasmic + 27 tRNA(Leu), cytoplasmic + 3 tRNA(Trp), cytoplasmic + 7 tRNA(Met), cytoplasmic + 5 tRNA(His), cytoplasmic + 15 tRNA(Tyr), cytoplasmic + 20 tRNA(Ala), cytoplasmic + 21 tRNA(Asn), cytoplasmic + 8 tRNA(Gln), cytoplasmic + 18 tRNA(Gly), cytoplasmic + 17 tRNA(Lys), cytoplasmic + 7 tRNA(Phe), cytoplasmic + 10 tRNA(Pro), cytoplasmic + 18 tRNA(Ser), cytoplasmic + 12 tRNA(Thr), cytoplasmic + 18 tRNA(Asp), cytoplasmic + 10 s_1583 + 15 s_1591 + KLMA 60407 peptide  (cytoplasm)

17071. r_KLMA_60411_peptide_translation
   533 ATP + 1066 H2O + 533 GTP + 14 Val-tRNA(Val) + 15 Ile-tRNA(Ile) + 38 Leu-tRNA(Leu) + 2 Trp-tRNA(Trp) + 6 Met-tRNA(Met) + 2 Cys-tRNA(Cys) + 3 His-tRNA(His) + 14 Tyr-tRNA(Tyr) + 16 Ala-tRNA(Ala) + 12 Asn-tRNA(Asn) + 9 Gln-tRNA(Gln) + 9 Gly-tRNA(Gly) + 24 Lys-tRNA(Lys) + 15 Phe-tRNA(Phe) + 7 Pro-tRNA(Pro) + 24 Ser-tRNA(Ser) + 11 Thr-tRNA(Thr) + 14 Asp-tRNA(Asp) + 4 s_0428 + 27 s_0748 -> 1066 H+ + 533 ADP + 1066 phosphate + 533 GDP + 14 tRNA(Val), cytoplasmic + 15 tRNA(Ile), cytoplasmic + 38 tRNA(Leu), cytoplasmic + 2 tRNA(Trp), cytoplasmic + 6 tRNA(Met), cytoplasmic + 2 tRNA(Cys), cytoplasmic + 3 tRNA(His), cytoplasmic + 14 tRNA(Tyr), cytoplasmic + 16 tRNA(Ala), cytoplasmic + 12 tRNA(Asn), cytoplasmic + 9 tRNA(Gln), cytoplasmic + 9 tRNA(Gly), cytoplasmic + 24 tRNA(Lys), cytoplasmic + 15 tRNA(Phe), cytoplasmic + 7 tRNA(Pro), cytoplasmic + 24 tRNA(Ser), cytoplasmic + 11 tRNA(Thr), cytoplasmic + 14 tRNA(Asp), cytoplasmic + 4 s_1583 + 27 s_1591 + KLMA 60411 peptide  (cytoplasm)

17072. r_KLMA_60430_peptide_translation
   1017 ATP + 2034 H2O + 1017 GTP + 32 Val-tRNA(Val) + 28 Ile-tRNA(Ile) + 68 Leu-tRNA(Leu) + 2 Trp-tRNA(Trp) + 12 Met-tRNA(Met) + 4 Cys-tRNA(Cys) + 16 His-tRNA(His) + 26 Tyr-tRNA(Tyr) + 23 Ala-tRNA(Ala) + 25 Asn-tRNA(Asn) + 23 Gln-tRNA(Gln) + 12 Gly-tRNA(Gly) + 39 Lys-tRNA(Lys) + 17 Phe-tRNA(Phe) + 15 Pro-tRNA(Pro) + 45 Ser-tRNA(Ser) + 28 Thr-tRNA(Thr) + 41 Asp-tRNA(Asp) + 21 s_0428 + 31 s_0748 -> 2034 H+ + 1017 ADP + 2034 phosphate + 1017 GDP + 32 tRNA(Val), cytoplasmic + 28 tRNA(Ile), cytoplasmic + 68 tRNA(Leu), cytoplasmic + 2 tRNA(Trp), cytoplasmic + 12 tRNA(Met), cytoplasmic + 4 tRNA(Cys), cytoplasmic + 16 tRNA(His), cytoplasmic + 26 tRNA(Tyr), cytoplasmic + 23 tRNA(Ala), cytoplasmic + 25 tRNA(Asn), cytoplasmic + 23 tRNA(Gln), cytoplasmic + 12 tRNA(Gly), cytoplasmic + 39 tRNA(Lys), cytoplasmic + 17 tRNA(Phe), cytoplasmic + 15 tRNA(Pro), cytoplasmic + 45 tRNA(Ser), cytoplasmic + 28 tRNA(Thr), cytoplasmic + 41 tRNA(Asp), cytoplasmic + 21 s_1583 + 31 s_1591 + KLMA 60430 peptide  (cytoplasm)

17073. r_KLMA_60438_peptide_translation
   457 ATP + 914 H2O + 457 GTP + 21 Val-tRNA(Val) + 20 Ile-tRNA(Ile) + 14 Leu-tRNA(Leu) + Trp-tRNA(Trp) + 5 Met-tRNA(Met) + Cys-tRNA(Cys) + 3 His-tRNA(His) + 4 Tyr-tRNA(Tyr) + 25 Ala-tRNA(Ala) + 13 Asn-tRNA(Asn) + 11 Gln-tRNA(Gln) + 10 Gly-tRNA(Gly) + 16 Lys-tRNA(Lys) + 6 Phe-tRNA(Phe) + 8 Pro-tRNA(Pro) + 10 Ser-tRNA(Ser) + 13 Thr-tRNA(Thr) + 10 Asp-tRNA(Asp) + 16 s_0428 + 21 s_0748 -> 914 H+ + 457 ADP + 914 phosphate + 457 GDP + 21 tRNA(Val), cytoplasmic + 20 tRNA(Ile), cytoplasmic + 14 tRNA(Leu), cytoplasmic + tRNA(Trp), cytoplasmic + 5 tRNA(Met), cytoplasmic + tRNA(Cys), cytoplasmic + 3 tRNA(His), cytoplasmic + 4 tRNA(Tyr), cytoplasmic + 25 tRNA(Ala), cytoplasmic + 13 tRNA(Asn), cytoplasmic + 11 tRNA(Gln), cytoplasmic + 10 tRNA(Gly), cytoplasmic + 16 tRNA(Lys), cytoplasmic + 6 tRNA(Phe), cytoplasmic + 8 tRNA(Pro), cytoplasmic + 10 tRNA(Ser), cytoplasmic + 13 tRNA(Thr), cytoplasmic + 10 tRNA(Asp), cytoplasmic + 16 s_1583 + 21 s_1591 + KLMA 60438 peptide  (cytoplasm)

17074. r_KLMA_60491_peptide_translation
   211 ATP + 422 H2O + 211 GTP + 6 Val-tRNA(Val) + 3 Ile-tRNA(Ile) + 9 Leu-tRNA(Leu) + Trp-tRNA(Trp) + 3 Met-tRNA(Met) + His-tRNA(His) + Tyr-tRNA(Tyr) + 27 Ala-tRNA(Ala) + 2 Asn-tRNA(Asn) + 9 Gly-tRNA(Gly) + 5 Lys-tRNA(Lys) + 4 Phe-tRNA(Phe) + 2 Pro-tRNA(Pro) + 8 Ser-tRNA(Ser) + 3 Thr-tRNA(Thr) + 10 Asp-tRNA(Asp) + 11 s_0748 -> 422 H+ + 211 ADP + 422 phosphate + 211 GDP + 6 tRNA(Val), cytoplasmic + 3 tRNA(Ile), cytoplasmic + 9 tRNA(Leu), cytoplasmic + tRNA(Trp), cytoplasmic + 3 tRNA(Met), cytoplasmic + tRNA(His), cytoplasmic + tRNA(Tyr), cytoplasmic + 27 tRNA(Ala), cytoplasmic + 2 tRNA(Asn), cytoplasmic + 9 tRNA(Gly), cytoplasmic + 5 tRNA(Lys), cytoplasmic + 4 tRNA(Phe), cytoplasmic + 2 tRNA(Pro), cytoplasmic + 8 tRNA(Ser), cytoplasmic + 3 tRNA(Thr), cytoplasmic + 10 tRNA(Asp), cytoplasmic + 11 s_1591 + KLMA 60491 peptide  (cytoplasm)

17075. r_KLMA_60504_peptide_translation
   243 ATP + 486 H2O + 243 GTP + 7 Val-tRNA(Val) + 6 Ile-tRNA(Ile) + 13 Leu-tRNA(Leu) + 2 Met-tRNA(Met) + 4 Tyr-tRNA(Tyr) + 12 Ala-tRNA(Ala) + 4 Asn-tRNA(Asn) + 11 Gln-tRNA(Gln) + 2 Gly-tRNA(Gly) + 21 Lys-tRNA(Lys) + 2 Phe-tRNA(Phe) + 4 Pro-tRNA(Pro) + 5 Ser-tRNA(Ser) + 6 Thr-tRNA(Thr) + Asp-tRNA(Asp) + 12 s_0428 + 9 s_0748 -> 486 H+ + 243 ADP + 486 phosphate + 243 GDP + 7 tRNA(Val), cytoplasmic + 6 tRNA(Ile), cytoplasmic + 13 tRNA(Leu), cytoplasmic + 2 tRNA(Met), cytoplasmic + 4 tRNA(Tyr), cytoplasmic + 12 tRNA(Ala), cytoplasmic + 4 tRNA(Asn), cytoplasmic + 11 tRNA(Gln), cytoplasmic + 2 tRNA(Gly), cytoplasmic + 21 tRNA(Lys), cytoplasmic + 2 tRNA(Phe), cytoplasmic + 4 tRNA(Pro), cytoplasmic + 5 tRNA(Ser), cytoplasmic + 6 tRNA(Thr), cytoplasmic + tRNA(Asp), cytoplasmic + 12 s_1583 + 9 s_1591 + KLMA 60504 peptide  (cytoplasm)

17076. r_KLMA_60532_peptide_translation
   401 ATP + 802 H2O + 401 GTP + 21 Val-tRNA(Val) + 5 Ile-tRNA(Ile) + 19 Leu-tRNA(Leu) + Trp-tRNA(Trp) + 3 Met-tRNA(Met) + 5 His-tRNA(His) + 10 Tyr-tRNA(Tyr) + 22 Ala-tRNA(Ala) + 5 Asn-tRNA(Asn) + 2 Gln-tRNA(Gln) + 14 Gly-tRNA(Gly) + 28 Lys-tRNA(Lys) + 8 Phe-tRNA(Phe) + 8 Pro-tRNA(Pro) + 12 Ser-tRNA(Ser) + 6 Thr-tRNA(Thr) + 4 Asp-tRNA(Asp) + 16 s_0428 + 11 s_0748 -> 802 H+ + 401 ADP + 802 phosphate + 401 GDP + 21 tRNA(Val), cytoplasmic + 5 tRNA(Ile), cytoplasmic + 19 tRNA(Leu), cytoplasmic + tRNA(Trp), cytoplasmic + 3 tRNA(Met), cytoplasmic + 5 tRNA(His), cytoplasmic + 10 tRNA(Tyr), cytoplasmic + 22 tRNA(Ala), cytoplasmic + 5 tRNA(Asn), cytoplasmic + 2 tRNA(Gln), cytoplasmic + 14 tRNA(Gly), cytoplasmic + 28 tRNA(Lys), cytoplasmic + 8 tRNA(Phe), cytoplasmic + 8 tRNA(Pro), cytoplasmic + 12 tRNA(Ser), cytoplasmic + 6 tRNA(Thr), cytoplasmic + 4 tRNA(Asp), cytoplasmic + 16 s_1583 + 11 s_1591 + KLMA 60532 peptide  (cytoplasm)

17077. r_KLMA_60540_peptide_translation
   385 ATP + 770 H2O + 385 GTP + 27 Val-tRNA(Val) + 18 Ile-tRNA(Ile) + 10 Leu-tRNA(Leu) + 2 Met-tRNA(Met) + Cys-tRNA(Cys) + 4 His-tRNA(His) + 6 Tyr-tRNA(Tyr) + 6 Ala-tRNA(Ala) + 12 Asn-tRNA(Asn) + 8 Gln-tRNA(Gln) + 12 Gly-tRNA(Gly) + 20 Lys-tRNA(Lys) + 6 Phe-tRNA(Phe) + 4 Pro-tRNA(Pro) + 9 Ser-tRNA(Ser) + 13 Thr-tRNA(Thr) + 10 Asp-tRNA(Asp) + 12 s_0428 + 12 s_0748 -> 770 H+ + 385 ADP + 770 phosphate + 385 GDP + 27 tRNA(Val), cytoplasmic + 18 tRNA(Ile), cytoplasmic + 10 tRNA(Leu), cytoplasmic + 2 tRNA(Met), cytoplasmic + tRNA(Cys), cytoplasmic + 4 tRNA(His), cytoplasmic + 6 tRNA(Tyr), cytoplasmic + 6 tRNA(Ala), cytoplasmic + 12 tRNA(Asn), cytoplasmic + 8 tRNA(Gln), cytoplasmic + 12 tRNA(Gly), cytoplasmic + 20 tRNA(Lys), cytoplasmic + 6 tRNA(Phe), cytoplasmic + 4 tRNA(Pro), cytoplasmic + 9 tRNA(Ser), cytoplasmic + 13 tRNA(Thr), cytoplasmic + 10 tRNA(Asp), cytoplasmic + 12 s_1583 + 12 s_1591 + KLMA 60540 peptide  (cytoplasm)

17078. r_KLMA_70037_peptide_translation
   443 ATP + 886 H2O + 443 GTP + 12 Val-tRNA(Val) + 13 Ile-tRNA(Ile) + 15 Leu-tRNA(Leu) + 2 Trp-tRNA(Trp) + 6 Met-tRNA(Met) + 3 Cys-tRNA(Cys) + 5 His-tRNA(His) + 9 Tyr-tRNA(Tyr) + 19 Ala-tRNA(Ala) + 9 Asn-tRNA(Asn) + 7 Gln-tRNA(Gln) + 13 Gly-tRNA(Gly) + 24 Lys-tRNA(Lys) + 10 Phe-tRNA(Phe) + 10 Pro-tRNA(Pro) + 11 Ser-tRNA(Ser) + 8 Thr-tRNA(Thr) + 10 Asp-tRNA(Asp) + 22 s_0428 + 13 s_0748 -> 886 H+ + 443 ADP + 886 phosphate + 443 GDP + 12 tRNA(Val), cytoplasmic + 13 tRNA(Ile), cytoplasmic + 15 tRNA(Leu), cytoplasmic + 2 tRNA(Trp), cytoplasmic + 6 tRNA(Met), cytoplasmic + 3 tRNA(Cys), cytoplasmic + 5 tRNA(His), cytoplasmic + 9 tRNA(Tyr), cytoplasmic + 19 tRNA(Ala), cytoplasmic + 9 tRNA(Asn), cytoplasmic + 7 tRNA(Gln), cytoplasmic + 13 tRNA(Gly), cytoplasmic + 24 tRNA(Lys), cytoplasmic + 10 tRNA(Phe), cytoplasmic + 10 tRNA(Pro), cytoplasmic + 11 tRNA(Ser), cytoplasmic + 8 tRNA(Thr), cytoplasmic + 10 tRNA(Asp), cytoplasmic + 22 s_1583 + 13 s_1591 + KLMA 70037 peptide  (cytoplasm)

17079. r_KLMA_70039_peptide_translation
   337 ATP + 674 H2O + 337 GTP + 14 Val-tRNA(Val) + 5 Ile-tRNA(Ile) + 16 Leu-tRNA(Leu) + 3 Met-tRNA(Met) + 2 Cys-tRNA(Cys) + 5 His-tRNA(His) + 9 Tyr-tRNA(Tyr) + 12 Ala-tRNA(Ala) + 6 Asn-tRNA(Asn) + 13 Gln-tRNA(Gln) + 7 Gly-tRNA(Gly) + 18 Lys-tRNA(Lys) + 2 Phe-tRNA(Phe) + 5 Pro-tRNA(Pro) + 8 Ser-tRNA(Ser) + 12 Thr-tRNA(Thr) + 8 Asp-tRNA(Asp) + 8 s_0428 + 15 s_0748 -> 674 H+ + 337 ADP + 674 phosphate + 337 GDP + 14 tRNA(Val), cytoplasmic + 5 tRNA(Ile), cytoplasmic + 16 tRNA(Leu), cytoplasmic + 3 tRNA(Met), cytoplasmic + 2 tRNA(Cys), cytoplasmic + 5 tRNA(His), cytoplasmic + 9 tRNA(Tyr), cytoplasmic + 12 tRNA(Ala), cytoplasmic + 6 tRNA(Asn), cytoplasmic + 13 tRNA(Gln), cytoplasmic + 7 tRNA(Gly), cytoplasmic + 18 tRNA(Lys), cytoplasmic + 2 tRNA(Phe), cytoplasmic + 5 tRNA(Pro), cytoplasmic + 8 tRNA(Ser), cytoplasmic + 12 tRNA(Thr), cytoplasmic + 8 tRNA(Asp), cytoplasmic + 8 s_1583 + 15 s_1591 + KLMA 70039 peptide  (cytoplasm)

17080. r_KLMA_70047_peptide_translation
   291 ATP + 582 H2O + 291 GTP + 5 Val-tRNA(Val) + 6 Ile-tRNA(Ile) + 12 Leu-tRNA(Leu) + 3 Met-tRNA(Met) + 3 His-tRNA(His) + 4 Tyr-tRNA(Tyr) + 8 Ala-tRNA(Ala) + 4 Asn-tRNA(Asn) + 9 Gln-tRNA(Gln) + 5 Gly-tRNA(Gly) + 35 Lys-tRNA(Lys) + 2 Phe-tRNA(Phe) + 4 Pro-tRNA(Pro) + 2 Ser-tRNA(Ser) + 6 Thr-tRNA(Thr) + 6 Asp-tRNA(Asp) + 13 s_0428 + 18 s_0748 -> 582 H+ + 291 ADP + 582 phosphate + 291 GDP + 5 tRNA(Val), cytoplasmic + 6 tRNA(Ile), cytoplasmic + 12 tRNA(Leu), cytoplasmic + 3 tRNA(Met), cytoplasmic + 3 tRNA(His), cytoplasmic + 4 tRNA(Tyr), cytoplasmic + 8 tRNA(Ala), cytoplasmic + 4 tRNA(Asn), cytoplasmic + 9 tRNA(Gln), cytoplasmic + 5 tRNA(Gly), cytoplasmic + 35 tRNA(Lys), cytoplasmic + 2 tRNA(Phe), cytoplasmic + 4 tRNA(Pro), cytoplasmic + 2 tRNA(Ser), cytoplasmic + 6 tRNA(Thr), cytoplasmic + 6 tRNA(Asp), cytoplasmic + 13 s_1583 + 18 s_1591 + KLMA 70047 peptide  (cytoplasm)

17081. r_KLMA_70068_peptide_translation
   151 ATP + 302 H2O + 151 GTP + 2 Val-tRNA(Val) + 7 Ile-tRNA(Ile) + 4 Leu-tRNA(Leu) + Trp-tRNA(Trp) + 4 Met-tRNA(Met) + Cys-tRNA(Cys) + 3 His-tRNA(His) + 4 Tyr-tRNA(Tyr) + 2 Ala-tRNA(Ala) + 4 Asn-tRNA(Asn) + 2 Gln-tRNA(Gln) + 7 Gly-tRNA(Gly) + 6 Lys-tRNA(Lys) + 5 Phe-tRNA(Phe) + Pro-tRNA(Pro) + 8 Ser-tRNA(Ser) + 3 Asp-tRNA(Asp) + 9 s_0428 + 2 s_0748 -> 302 H+ + 151 ADP + 302 phosphate + 151 GDP + 2 tRNA(Val), cytoplasmic + 7 tRNA(Ile), cytoplasmic + 4 tRNA(Leu), cytoplasmic + tRNA(Trp), cytoplasmic + 4 tRNA(Met), cytoplasmic + tRNA(Cys), cytoplasmic + 3 tRNA(His), cytoplasmic + 4 tRNA(Tyr), cytoplasmic + 2 tRNA(Ala), cytoplasmic + 4 tRNA(Asn), cytoplasmic + 2 tRNA(Gln), cytoplasmic + 7 tRNA(Gly), cytoplasmic + 6 tRNA(Lys), cytoplasmic + 5 tRNA(Phe), cytoplasmic + tRNA(Pro), cytoplasmic + 8 tRNA(Ser), cytoplasmic + 3 tRNA(Asp), cytoplasmic + 9 s_1583 + 2 s_1591 + KLMA 70068 peptide  (cytoplasm)

17082. r_KLMA_70070_peptide_translation
   811 ATP + 1622 H2O + 811 GTP + 16 Val-tRNA(Val) + 20 Ile-tRNA(Ile) + 37 Leu-tRNA(Leu) + Trp-tRNA(Trp) + 12 Met-tRNA(Met) + 8 Cys-tRNA(Cys) + 15 His-tRNA(His) + 15 Tyr-tRNA(Tyr) + 21 Ala-tRNA(Ala) + 21 Asn-tRNA(Asn) + 18 Gln-tRNA(Gln) + 13 Gly-tRNA(Gly) + 25 Lys-tRNA(Lys) + 13 Phe-tRNA(Phe) + 13 Pro-tRNA(Pro) + 47 Ser-tRNA(Ser) + 17 Thr-tRNA(Thr) + 31 Asp-tRNA(Asp) + 31 s_0428 + 31 s_0748 -> 1622 H+ + 811 ADP + 1622 phosphate + 811 GDP + 16 tRNA(Val), cytoplasmic + 20 tRNA(Ile), cytoplasmic + 37 tRNA(Leu), cytoplasmic + tRNA(Trp), cytoplasmic + 12 tRNA(Met), cytoplasmic + 8 tRNA(Cys), cytoplasmic + 15 tRNA(His), cytoplasmic + 15 tRNA(Tyr), cytoplasmic + 21 tRNA(Ala), cytoplasmic + 21 tRNA(Asn), cytoplasmic + 18 tRNA(Gln), cytoplasmic + 13 tRNA(Gly), cytoplasmic + 25 tRNA(Lys), cytoplasmic + 13 tRNA(Phe), cytoplasmic + 13 tRNA(Pro), cytoplasmic + 47 tRNA(Ser), cytoplasmic + 17 tRNA(Thr), cytoplasmic + 31 tRNA(Asp), cytoplasmic + 31 s_1583 + 31 s_1591 + KLMA 70070 peptide  (cytoplasm)

17083. r_KLMA_70092_peptide_translation
   483 ATP + 966 H2O + 483 GTP + 14 Val-tRNA(Val) + 15 Ile-tRNA(Ile) + 16 Leu-tRNA(Leu) + Trp-tRNA(Trp) + 4 Met-tRNA(Met) + 2 Cys-tRNA(Cys) + 7 His-tRNA(His) + 14 Tyr-tRNA(Tyr) + 19 Ala-tRNA(Ala) + 15 Asn-tRNA(Asn) + 7 Gln-tRNA(Gln) + 19 Gly-tRNA(Gly) + 17 Lys-tRNA(Lys) + 12 Phe-tRNA(Phe) + 7 Pro-tRNA(Pro) + 16 Ser-tRNA(Ser) + 11 Thr-tRNA(Thr) + 17 Asp-tRNA(Asp) + 12 s_0428 + 16 s_0748 -> 966 H+ + 483 ADP + 966 phosphate + 483 GDP + 14 tRNA(Val), cytoplasmic + 15 tRNA(Ile), cytoplasmic + 16 tRNA(Leu), cytoplasmic + tRNA(Trp), cytoplasmic + 4 tRNA(Met), cytoplasmic + 2 tRNA(Cys), cytoplasmic + 7 tRNA(His), cytoplasmic + 14 tRNA(Tyr), cytoplasmic + 19 tRNA(Ala), cytoplasmic + 15 tRNA(Asn), cytoplasmic + 7 tRNA(Gln), cytoplasmic + 19 tRNA(Gly), cytoplasmic + 17 tRNA(Lys), cytoplasmic + 12 tRNA(Phe), cytoplasmic + 7 tRNA(Pro), cytoplasmic + 16 tRNA(Ser), cytoplasmic + 11 tRNA(Thr), cytoplasmic + 17 tRNA(Asp), cytoplasmic + 12 s_1583 + 16 s_1591 + KLMA 70092 peptide  (cytoplasm)

17084. r_KLMA_70149_peptide_translation
   263 ATP + 526 H2O + 263 GTP + 11 Val-tRNA(Val) + 8 Ile-tRNA(Ile) + 8 Leu-tRNA(Leu) + Trp-tRNA(Trp) + 4 Met-tRNA(Met) + 7 His-tRNA(His) + 2 Tyr-tRNA(Tyr) + 11 Ala-tRNA(Ala) + 8 Asn-tRNA(Asn) + Gln-tRNA(Gln) + 7 Gly-tRNA(Gly) + 19 Lys-tRNA(Lys) + 4 Phe-tRNA(Phe) + 4 Pro-tRNA(Pro) + 10 Ser-tRNA(Ser) + 6 Thr-tRNA(Thr) + 4 Asp-tRNA(Asp) + 11 s_0428 + 5 s_0748 -> 526 H+ + 263 ADP + 526 phosphate + 263 GDP + 11 tRNA(Val), cytoplasmic + 8 tRNA(Ile), cytoplasmic + 8 tRNA(Leu), cytoplasmic + tRNA(Trp), cytoplasmic + 4 tRNA(Met), cytoplasmic + 7 tRNA(His), cytoplasmic + 2 tRNA(Tyr), cytoplasmic + 11 tRNA(Ala), cytoplasmic + 8 tRNA(Asn), cytoplasmic + tRNA(Gln), cytoplasmic + 7 tRNA(Gly), cytoplasmic + 19 tRNA(Lys), cytoplasmic + 4 tRNA(Phe), cytoplasmic + 4 tRNA(Pro), cytoplasmic + 10 tRNA(Ser), cytoplasmic + 6 tRNA(Thr), cytoplasmic + 4 tRNA(Asp), cytoplasmic + 11 s_1583 + 5 s_1591 + KLMA 70149 peptide  (cytoplasm)

17085. r_KLMA_70155_peptide_translation
   277 ATP + 554 H2O + 277 GTP + 13 Val-tRNA(Val) + 6 Ile-tRNA(Ile) + 9 Leu-tRNA(Leu) + 2 Trp-tRNA(Trp) + 8 Met-tRNA(Met) + 2 Cys-tRNA(Cys) + 3 Tyr-tRNA(Tyr) + 15 Ala-tRNA(Ala) + 8 Asn-tRNA(Asn) + 2 Gln-tRNA(Gln) + 17 Gly-tRNA(Gly) + 12 Lys-tRNA(Lys) + 2 Phe-tRNA(Phe) + 7 Pro-tRNA(Pro) + 10 Ser-tRNA(Ser) + 4 Thr-tRNA(Thr) + 5 Asp-tRNA(Asp) + 9 s_0428 + 4 s_0748 -> 554 H+ + 277 ADP + 554 phosphate + 277 GDP + 13 tRNA(Val), cytoplasmic + 6 tRNA(Ile), cytoplasmic + 9 tRNA(Leu), cytoplasmic + 2 tRNA(Trp), cytoplasmic + 8 tRNA(Met), cytoplasmic + 2 tRNA(Cys), cytoplasmic + 3 tRNA(Tyr), cytoplasmic + 15 tRNA(Ala), cytoplasmic + 8 tRNA(Asn), cytoplasmic + 2 tRNA(Gln), cytoplasmic + 17 tRNA(Gly), cytoplasmic + 12 tRNA(Lys), cytoplasmic + 2 tRNA(Phe), cytoplasmic + 7 tRNA(Pro), cytoplasmic + 10 tRNA(Ser), cytoplasmic + 4 tRNA(Thr), cytoplasmic + 5 tRNA(Asp), cytoplasmic + 9 s_1583 + 4 s_1591 + KLMA 70155 peptide  (cytoplasm)

17086. r_KLMA_70190_peptide_translation
   253 ATP + 506 H2O + 253 GTP + 13 Val-tRNA(Val) + 5 Ile-tRNA(Ile) + 5 Leu-tRNA(Leu) + 2 Met-tRNA(Met) + Cys-tRNA(Cys) + His-tRNA(His) + 3 Tyr-tRNA(Tyr) + 13 Ala-tRNA(Ala) + 4 Asn-tRNA(Asn) + 6 Gln-tRNA(Gln) + 7 Gly-tRNA(Gly) + 22 Lys-tRNA(Lys) + 2 Phe-tRNA(Phe) + 5 Pro-tRNA(Pro) + 8 Ser-tRNA(Ser) + 8 Thr-tRNA(Thr) + 3 Asp-tRNA(Asp) + 13 s_0428 + 5 s_0748 -> 506 H+ + 253 ADP + 506 phosphate + 253 GDP + 13 tRNA(Val), cytoplasmic + 5 tRNA(Ile), cytoplasmic + 5 tRNA(Leu), cytoplasmic + 2 tRNA(Met), cytoplasmic + tRNA(Cys), cytoplasmic + tRNA(His), cytoplasmic + 3 tRNA(Tyr), cytoplasmic + 13 tRNA(Ala), cytoplasmic + 4 tRNA(Asn), cytoplasmic + 6 tRNA(Gln), cytoplasmic + 7 tRNA(Gly), cytoplasmic + 22 tRNA(Lys), cytoplasmic + 2 tRNA(Phe), cytoplasmic + 5 tRNA(Pro), cytoplasmic + 8 tRNA(Ser), cytoplasmic + 8 tRNA(Thr), cytoplasmic + 3 tRNA(Asp), cytoplasmic + 13 s_1583 + 5 s_1591 + KLMA 70190 peptide  (cytoplasm)

17087. r_KLMA_70197_peptide_translation
   1033 ATP + 2066 H2O + 1033 GTP + 36 Val-tRNA(Val) + 24 Ile-tRNA(Ile) + 46 Leu-tRNA(Leu) + 16 Trp-tRNA(Trp) + 11 Met-tRNA(Met) + 13 Cys-tRNA(Cys) + 17 His-tRNA(His) + 11 Tyr-tRNA(Tyr) + 29 Ala-tRNA(Ala) + 21 Asn-tRNA(Asn) + 14 Gln-tRNA(Gln) + 37 Gly-tRNA(Gly) + 41 Lys-tRNA(Lys) + 12 Phe-tRNA(Phe) + 22 Pro-tRNA(Pro) + 46 Ser-tRNA(Ser) + 38 Thr-tRNA(Thr) + 34 Asp-tRNA(Asp) + 25 s_0428 + 23 s_0748 -> 2066 H+ + 1033 ADP + 2066 phosphate + 1033 GDP + 36 tRNA(Val), cytoplasmic + 24 tRNA(Ile), cytoplasmic + 46 tRNA(Leu), cytoplasmic + 16 tRNA(Trp), cytoplasmic + 11 tRNA(Met), cytoplasmic + 13 tRNA(Cys), cytoplasmic + 17 tRNA(His), cytoplasmic + 11 tRNA(Tyr), cytoplasmic + 29 tRNA(Ala), cytoplasmic + 21 tRNA(Asn), cytoplasmic + 14 tRNA(Gln), cytoplasmic + 37 tRNA(Gly), cytoplasmic + 41 tRNA(Lys), cytoplasmic + 12 tRNA(Phe), cytoplasmic + 22 tRNA(Pro), cytoplasmic + 46 tRNA(Ser), cytoplasmic + 38 tRNA(Thr), cytoplasmic + 34 tRNA(Asp), cytoplasmic + 25 s_1583 + 23 s_1591 + KLMA 70197 peptide  (cytoplasm)

17088. r_KLMA_70234_peptide_translation
   885 ATP + 1770 H2O + 885 GTP + 29 Val-tRNA(Val) + 39 Ile-tRNA(Ile) + 59 Leu-tRNA(Leu) + 5 Trp-tRNA(Trp) + 8 Met-tRNA(Met) + Cys-tRNA(Cys) + 10 His-tRNA(His) + 19 Tyr-tRNA(Tyr) + 23 Ala-tRNA(Ala) + 21 Asn-tRNA(Asn) + 20 Gln-tRNA(Gln) + 10 Gly-tRNA(Gly) + 47 Lys-tRNA(Lys) + 9 Phe-tRNA(Phe) + 8 Pro-tRNA(Pro) + 30 Ser-tRNA(Ser) + 18 Thr-tRNA(Thr) + 28 Asp-tRNA(Asp) + 16 s_0428 + 42 s_0748 -> 1770 H+ + 885 ADP + 1770 phosphate + 885 GDP + 29 tRNA(Val), cytoplasmic + 39 tRNA(Ile), cytoplasmic + 59 tRNA(Leu), cytoplasmic + 5 tRNA(Trp), cytoplasmic + 8 tRNA(Met), cytoplasmic + tRNA(Cys), cytoplasmic + 10 tRNA(His), cytoplasmic + 19 tRNA(Tyr), cytoplasmic + 23 tRNA(Ala), cytoplasmic + 21 tRNA(Asn), cytoplasmic + 20 tRNA(Gln), cytoplasmic + 10 tRNA(Gly), cytoplasmic + 47 tRNA(Lys), cytoplasmic + 9 tRNA(Phe), cytoplasmic + 8 tRNA(Pro), cytoplasmic + 30 tRNA(Ser), cytoplasmic + 18 tRNA(Thr), cytoplasmic + 28 tRNA(Asp), cytoplasmic + 16 s_1583 + 42 s_1591 + KLMA 70234 peptide  (cytoplasm)

17089. r_KLMA_70235_peptide_translation
   1659 ATP + 3318 H2O + 1659 GTP + 35 Val-tRNA(Val) + 49 Ile-tRNA(Ile) + 79 Leu-tRNA(Leu) + 4 Trp-tRNA(Trp) + 15 Met-tRNA(Met) + 4 Cys-tRNA(Cys) + 14 His-tRNA(His) + 20 Tyr-tRNA(Tyr) + 47 Ala-tRNA(Ala) + 38 Asn-tRNA(Asn) + 41 Gln-tRNA(Gln) + 35 Gly-tRNA(Gly) + 99 Lys-tRNA(Lys) + 36 Phe-tRNA(Phe) + 31 Pro-tRNA(Pro) + 58 Ser-tRNA(Ser) + 33 Thr-tRNA(Thr) + 57 Asp-tRNA(Asp) + 44 s_0428 + 90 s_0748 -> 3318 H+ + 1659 ADP + 3318 phosphate + 1659 GDP + 35 tRNA(Val), cytoplasmic + 49 tRNA(Ile), cytoplasmic + 79 tRNA(Leu), cytoplasmic + 4 tRNA(Trp), cytoplasmic + 15 tRNA(Met), cytoplasmic + 4 tRNA(Cys), cytoplasmic + 14 tRNA(His), cytoplasmic + 20 tRNA(Tyr), cytoplasmic + 47 tRNA(Ala), cytoplasmic + 38 tRNA(Asn), cytoplasmic + 41 tRNA(Gln), cytoplasmic + 35 tRNA(Gly), cytoplasmic + 99 tRNA(Lys), cytoplasmic + 36 tRNA(Phe), cytoplasmic + 31 tRNA(Pro), cytoplasmic + 58 tRNA(Ser), cytoplasmic + 33 tRNA(Thr), cytoplasmic + 57 tRNA(Asp), cytoplasmic + 44 s_1583 + 90 s_1591 + KLMA 70235 peptide  (cytoplasm)

17090. r_KLMA_70238_peptide_translation
   1221 ATP + 2442 H2O + 1221 GTP + 27 Val-tRNA(Val) + 22 Ile-tRNA(Ile) + 43 Leu-tRNA(Leu) + 3 Trp-tRNA(Trp) + 12 Met-tRNA(Met) + 2 Cys-tRNA(Cys) + 5 His-tRNA(His) + 19 Tyr-tRNA(Tyr) + 37 Ala-tRNA(Ala) + 30 Asn-tRNA(Asn) + 24 Gln-tRNA(Gln) + 27 Gly-tRNA(Gly) + 72 Lys-tRNA(Lys) + 16 Phe-tRNA(Phe) + 10 Pro-tRNA(Pro) + 43 Ser-tRNA(Ser) + 22 Thr-tRNA(Thr) + 64 Asp-tRNA(Asp) + 29 s_0428 + 103 s_0748 -> 2442 H+ + 1221 ADP + 2442 phosphate + 1221 GDP + 27 tRNA(Val), cytoplasmic + 22 tRNA(Ile), cytoplasmic + 43 tRNA(Leu), cytoplasmic + 3 tRNA(Trp), cytoplasmic + 12 tRNA(Met), cytoplasmic + 2 tRNA(Cys), cytoplasmic + 5 tRNA(His), cytoplasmic + 19 tRNA(Tyr), cytoplasmic + 37 tRNA(Ala), cytoplasmic + 30 tRNA(Asn), cytoplasmic + 24 tRNA(Gln), cytoplasmic + 27 tRNA(Gly), cytoplasmic + 72 tRNA(Lys), cytoplasmic + 16 tRNA(Phe), cytoplasmic + 10 tRNA(Pro), cytoplasmic + 43 tRNA(Ser), cytoplasmic + 22 tRNA(Thr), cytoplasmic + 64 tRNA(Asp), cytoplasmic + 29 s_1583 + 103 s_1591 + KLMA 70238 peptide  (cytoplasm)

17091. r_KLMA_70282_peptide_translation
   1047 ATP + 2094 H2O + 1047 GTP + 23 Val-tRNA(Val) + 29 Ile-tRNA(Ile) + 72 Leu-tRNA(Leu) + 9 Trp-tRNA(Trp) + 13 Met-tRNA(Met) + 6 Cys-tRNA(Cys) + 14 His-tRNA(His) + 26 Tyr-tRNA(Tyr) + 21 Ala-tRNA(Ala) + 35 Asn-tRNA(Asn) + 21 Gln-tRNA(Gln) + 10 Gly-tRNA(Gly) + 39 Lys-tRNA(Lys) + 33 Phe-tRNA(Phe) + 24 Pro-tRNA(Pro) + 50 Ser-tRNA(Ser) + 22 Thr-tRNA(Thr) + 22 Asp-tRNA(Asp) + 15 s_0428 + 39 s_0748 -> 2094 H+ + 1047 ADP + 2094 phosphate + 1047 GDP + 23 tRNA(Val), cytoplasmic + 29 tRNA(Ile), cytoplasmic + 72 tRNA(Leu), cytoplasmic + 9 tRNA(Trp), cytoplasmic + 13 tRNA(Met), cytoplasmic + 6 tRNA(Cys), cytoplasmic + 14 tRNA(His), cytoplasmic + 26 tRNA(Tyr), cytoplasmic + 21 tRNA(Ala), cytoplasmic + 35 tRNA(Asn), cytoplasmic + 21 tRNA(Gln), cytoplasmic + 10 tRNA(Gly), cytoplasmic + 39 tRNA(Lys), cytoplasmic + 33 tRNA(Phe), cytoplasmic + 24 tRNA(Pro), cytoplasmic + 50 tRNA(Ser), cytoplasmic + 22 tRNA(Thr), cytoplasmic + 22 tRNA(Asp), cytoplasmic + 15 s_1583 + 39 s_1591 + KLMA 70282 peptide  (cytoplasm)

17092. r_KLMA_70284_peptide_translation
   503 ATP + 1006 H2O + 503 GTP + 18 Val-tRNA(Val) + 11 Ile-tRNA(Ile) + 17 Leu-tRNA(Leu) + 3 Met-tRNA(Met) + 2 His-tRNA(His) + Tyr-tRNA(Tyr) + 20 Ala-tRNA(Ala) + 9 Asn-tRNA(Asn) + 7 Gln-tRNA(Gln) + 6 Gly-tRNA(Gly) + 39 Lys-tRNA(Lys) + 5 Phe-tRNA(Phe) + 3 Pro-tRNA(Pro) + 33 Ser-tRNA(Ser) + 8 Thr-tRNA(Thr) + 25 Asp-tRNA(Asp) + 12 s_0428 + 32 s_0748 -> 1006 H+ + 503 ADP + 1006 phosphate + 503 GDP + 18 tRNA(Val), cytoplasmic + 11 tRNA(Ile), cytoplasmic + 17 tRNA(Leu), cytoplasmic + 3 tRNA(Met), cytoplasmic + 2 tRNA(His), cytoplasmic + tRNA(Tyr), cytoplasmic + 20 tRNA(Ala), cytoplasmic + 9 tRNA(Asn), cytoplasmic + 7 tRNA(Gln), cytoplasmic + 6 tRNA(Gly), cytoplasmic + 39 tRNA(Lys), cytoplasmic + 5 tRNA(Phe), cytoplasmic + 3 tRNA(Pro), cytoplasmic + 33 tRNA(Ser), cytoplasmic + 8 tRNA(Thr), cytoplasmic + 25 tRNA(Asp), cytoplasmic + 12 s_1583 + 32 s_1591 + KLMA 70284 peptide  (cytoplasm)

17093. r_KLMA_70290_peptide_translation
   1199 ATP + 2398 H2O + 1199 GTP + 36 Val-tRNA(Val) + 42 Ile-tRNA(Ile) + 39 Leu-tRNA(Leu) + 9 Trp-tRNA(Trp) + 6 Met-tRNA(Met) + 7 Cys-tRNA(Cys) + 6 His-tRNA(His) + 18 Tyr-tRNA(Tyr) + 41 Ala-tRNA(Ala) + 31 Asn-tRNA(Asn) + 21 Gln-tRNA(Gln) + 39 Gly-tRNA(Gly) + 52 Lys-tRNA(Lys) + 20 Phe-tRNA(Phe) + 19 Pro-tRNA(Pro) + 48 Ser-tRNA(Ser) + 31 Thr-tRNA(Thr) + 43 Asp-tRNA(Asp) + 35 s_0428 + 56 s_0748 -> 2398 H+ + 1199 ADP + 2398 phosphate + 1199 GDP + 36 tRNA(Val), cytoplasmic + 42 tRNA(Ile), cytoplasmic + 39 tRNA(Leu), cytoplasmic + 9 tRNA(Trp), cytoplasmic + 6 tRNA(Met), cytoplasmic + 7 tRNA(Cys), cytoplasmic + 6 tRNA(His), cytoplasmic + 18 tRNA(Tyr), cytoplasmic + 41 tRNA(Ala), cytoplasmic + 31 tRNA(Asn), cytoplasmic + 21 tRNA(Gln), cytoplasmic + 39 tRNA(Gly), cytoplasmic + 52 tRNA(Lys), cytoplasmic + 20 tRNA(Phe), cytoplasmic + 19 tRNA(Pro), cytoplasmic + 48 tRNA(Ser), cytoplasmic + 31 tRNA(Thr), cytoplasmic + 43 tRNA(Asp), cytoplasmic + 35 s_1583 + 56 s_1591 + KLMA 70290 peptide  (cytoplasm)

17094. r_KLMA_70297_peptide_translation
   293 ATP + 586 H2O + 293 GTP + 13 Val-tRNA(Val) + 6 Ile-tRNA(Ile) + 12 Leu-tRNA(Leu) + 2 Trp-tRNA(Trp) + 2 Met-tRNA(Met) + 2 Cys-tRNA(Cys) + 2 His-tRNA(His) + Tyr-tRNA(Tyr) + 9 Ala-tRNA(Ala) + 8 Asn-tRNA(Asn) + 2 Gln-tRNA(Gln) + 16 Gly-tRNA(Gly) + 22 Lys-tRNA(Lys) + 6 Phe-tRNA(Phe) + 6 Pro-tRNA(Pro) + 10 Ser-tRNA(Ser) + 4 Thr-tRNA(Thr) + 4 Asp-tRNA(Asp) + 12 s_0428 + 7 s_0748 -> 586 H+ + 293 ADP + 586 phosphate + 293 GDP + 13 tRNA(Val), cytoplasmic + 6 tRNA(Ile), cytoplasmic + 12 tRNA(Leu), cytoplasmic + 2 tRNA(Trp), cytoplasmic + 2 tRNA(Met), cytoplasmic + 2 tRNA(Cys), cytoplasmic + 2 tRNA(His), cytoplasmic + tRNA(Tyr), cytoplasmic + 9 tRNA(Ala), cytoplasmic + 8 tRNA(Asn), cytoplasmic + 2 tRNA(Gln), cytoplasmic + 16 tRNA(Gly), cytoplasmic + 22 tRNA(Lys), cytoplasmic + 6 tRNA(Phe), cytoplasmic + 6 tRNA(Pro), cytoplasmic + 10 tRNA(Ser), cytoplasmic + 4 tRNA(Thr), cytoplasmic + 4 tRNA(Asp), cytoplasmic + 12 s_1583 + 7 s_1591 + KLMA 70297 peptide  (cytoplasm)

17095. r_KLMA_70315_peptide_translation
   393 ATP + 786 H2O + 393 GTP + 16 Val-tRNA(Val) + 11 Ile-tRNA(Ile) + 24 Leu-tRNA(Leu) + 5 Met-tRNA(Met) + Cys-tRNA(Cys) + 3 His-tRNA(His) + 11 Tyr-tRNA(Tyr) + 13 Ala-tRNA(Ala) + 3 Asn-tRNA(Asn) + 9 Gln-tRNA(Gln) + 12 Gly-tRNA(Gly) + 15 Lys-tRNA(Lys) + 8 Phe-tRNA(Phe) + 6 Pro-tRNA(Pro) + 12 Ser-tRNA(Ser) + 10 Thr-tRNA(Thr) + 15 Asp-tRNA(Asp) + 11 s_0428 + 11 s_0748 -> 786 H+ + 393 ADP + 786 phosphate + 393 GDP + 16 tRNA(Val), cytoplasmic + 11 tRNA(Ile), cytoplasmic + 24 tRNA(Leu), cytoplasmic + 5 tRNA(Met), cytoplasmic + tRNA(Cys), cytoplasmic + 3 tRNA(His), cytoplasmic + 11 tRNA(Tyr), cytoplasmic + 13 tRNA(Ala), cytoplasmic + 3 tRNA(Asn), cytoplasmic + 9 tRNA(Gln), cytoplasmic + 12 tRNA(Gly), cytoplasmic + 15 tRNA(Lys), cytoplasmic + 8 tRNA(Phe), cytoplasmic + 6 tRNA(Pro), cytoplasmic + 12 tRNA(Ser), cytoplasmic + 10 tRNA(Thr), cytoplasmic + 15 tRNA(Asp), cytoplasmic + 11 s_1583 + 11 s_1591 + KLMA 70315 peptide  (cytoplasm)

17096. r_KLMA_70322_peptide_translation
   511 ATP + 1022 H2O + 511 GTP + 23 Val-tRNA(Val) + 16 Ile-tRNA(Ile) + 20 Leu-tRNA(Leu) + Trp-tRNA(Trp) + 2 Met-tRNA(Met) + 5 Cys-tRNA(Cys) + 3 His-tRNA(His) + 9 Tyr-tRNA(Tyr) + 15 Ala-tRNA(Ala) + 8 Asn-tRNA(Asn) + 16 Gln-tRNA(Gln) + 15 Gly-tRNA(Gly) + 19 Lys-tRNA(Lys) + 6 Phe-tRNA(Phe) + 11 Pro-tRNA(Pro) + 19 Ser-tRNA(Ser) + 15 Thr-tRNA(Thr) + 15 Asp-tRNA(Asp) + 16 s_0428 + 21 s_0748 -> 1022 H+ + 511 ADP + 1022 phosphate + 511 GDP + 23 tRNA(Val), cytoplasmic + 16 tRNA(Ile), cytoplasmic + 20 tRNA(Leu), cytoplasmic + tRNA(Trp), cytoplasmic + 2 tRNA(Met), cytoplasmic + 5 tRNA(Cys), cytoplasmic + 3 tRNA(His), cytoplasmic + 9 tRNA(Tyr), cytoplasmic + 15 tRNA(Ala), cytoplasmic + 8 tRNA(Asn), cytoplasmic + 16 tRNA(Gln), cytoplasmic + 15 tRNA(Gly), cytoplasmic + 19 tRNA(Lys), cytoplasmic + 6 tRNA(Phe), cytoplasmic + 11 tRNA(Pro), cytoplasmic + 19 tRNA(Ser), cytoplasmic + 15 tRNA(Thr), cytoplasmic + 15 tRNA(Asp), cytoplasmic + 16 s_1583 + 21 s_1591 + KLMA 70322 peptide  (cytoplasm)

17097. r_KLMA_70358_peptide_translation
   389 ATP + 778 H2O + 389 GTP + 11 Val-tRNA(Val) + 9 Ile-tRNA(Ile) + 15 Leu-tRNA(Leu) + 2 Trp-tRNA(Trp) + 5 Met-tRNA(Met) + 6 His-tRNA(His) + 4 Tyr-tRNA(Tyr) + 27 Ala-tRNA(Ala) + 7 Asn-tRNA(Asn) + 6 Gln-tRNA(Gln) + 9 Gly-tRNA(Gly) + 24 Lys-tRNA(Lys) + Phe-tRNA(Phe) + 4 Pro-tRNA(Pro) + 9 Ser-tRNA(Ser) + 6 Thr-tRNA(Thr) + 6 Asp-tRNA(Asp) + 30 s_0428 + 13 s_0748 -> 778 H+ + 389 ADP + 778 phosphate + 389 GDP + 11 tRNA(Val), cytoplasmic + 9 tRNA(Ile), cytoplasmic + 15 tRNA(Leu), cytoplasmic + 2 tRNA(Trp), cytoplasmic + 5 tRNA(Met), cytoplasmic + 6 tRNA(His), cytoplasmic + 4 tRNA(Tyr), cytoplasmic + 27 tRNA(Ala), cytoplasmic + 7 tRNA(Asn), cytoplasmic + 6 tRNA(Gln), cytoplasmic + 9 tRNA(Gly), cytoplasmic + 24 tRNA(Lys), cytoplasmic + tRNA(Phe), cytoplasmic + 4 tRNA(Pro), cytoplasmic + 9 tRNA(Ser), cytoplasmic + 6 tRNA(Thr), cytoplasmic + 6 tRNA(Asp), cytoplasmic + 30 s_1583 + 13 s_1591 + KLMA 70358 peptide  (cytoplasm)

17098. r_KLMA_70362_peptide_translation
   2025 ATP + 4050 H2O + 2025 GTP + 46 Val-tRNA(Val) + 43 Ile-tRNA(Ile) + 107 Leu-tRNA(Leu) + 5 Trp-tRNA(Trp) + 14 Met-tRNA(Met) + 2 Cys-tRNA(Cys) + 16 His-tRNA(His) + 30 Tyr-tRNA(Tyr) + 61 Ala-tRNA(Ala) + 52 Asn-tRNA(Asn) + 39 Gln-tRNA(Gln) + 39 Gly-tRNA(Gly) + 109 Lys-tRNA(Lys) + 44 Phe-tRNA(Phe) + 33 Pro-tRNA(Pro) + 80 Ser-tRNA(Ser) + 43 Thr-tRNA(Thr) + 100 Asp-tRNA(Asp) + 28 s_0428 + 121 s_0748 -> 4050 H+ + 2025 ADP + 4050 phosphate + 2025 GDP + 46 tRNA(Val), cytoplasmic + 43 tRNA(Ile), cytoplasmic + 107 tRNA(Leu), cytoplasmic + 5 tRNA(Trp), cytoplasmic + 14 tRNA(Met), cytoplasmic + 2 tRNA(Cys), cytoplasmic + 16 tRNA(His), cytoplasmic + 30 tRNA(Tyr), cytoplasmic + 61 tRNA(Ala), cytoplasmic + 52 tRNA(Asn), cytoplasmic + 39 tRNA(Gln), cytoplasmic + 39 tRNA(Gly), cytoplasmic + 109 tRNA(Lys), cytoplasmic + 44 tRNA(Phe), cytoplasmic + 33 tRNA(Pro), cytoplasmic + 80 tRNA(Ser), cytoplasmic + 43 tRNA(Thr), cytoplasmic + 100 tRNA(Asp), cytoplasmic + 28 s_1583 + 121 s_1591 + KLMA 70362 peptide  (cytoplasm)

17099. r_KLMA_70365_peptide_translation
   299 ATP + 598 H2O + 299 GTP + 5 Val-tRNA(Val) + 12 Ile-tRNA(Ile) + 13 Leu-tRNA(Leu) + 3 Trp-tRNA(Trp) + 3 Met-tRNA(Met) + 3 Cys-tRNA(Cys) + 4 His-tRNA(His) + 7 Tyr-tRNA(Tyr) + 10 Ala-tRNA(Ala) + 6 Asn-tRNA(Asn) + 2 Gln-tRNA(Gln) + 7 Gly-tRNA(Gly) + 12 Lys-tRNA(Lys) + 5 Phe-tRNA(Phe) + 15 Pro-tRNA(Pro) + 13 Ser-tRNA(Ser) + 10 Thr-tRNA(Thr) + 12 Asp-tRNA(Asp) + 3 s_0428 + 4 s_0748 -> 598 H+ + 299 ADP + 598 phosphate + 299 GDP + 5 tRNA(Val), cytoplasmic + 12 tRNA(Ile), cytoplasmic + 13 tRNA(Leu), cytoplasmic + 3 tRNA(Trp), cytoplasmic + 3 tRNA(Met), cytoplasmic + 3 tRNA(Cys), cytoplasmic + 4 tRNA(His), cytoplasmic + 7 tRNA(Tyr), cytoplasmic + 10 tRNA(Ala), cytoplasmic + 6 tRNA(Asn), cytoplasmic + 2 tRNA(Gln), cytoplasmic + 7 tRNA(Gly), cytoplasmic + 12 tRNA(Lys), cytoplasmic + 5 tRNA(Phe), cytoplasmic + 15 tRNA(Pro), cytoplasmic + 13 tRNA(Ser), cytoplasmic + 10 tRNA(Thr), cytoplasmic + 12 tRNA(Asp), cytoplasmic + 3 s_1583 + 4 s_1591 + KLMA 70365 peptide  (cytoplasm)

17100. r_KLMA_70380_peptide_translation
   779 ATP + 1558 H2O + 779 GTP + 20 Val-tRNA(Val) + 23 Ile-tRNA(Ile) + 42 Leu-tRNA(Leu) + 4 Trp-tRNA(Trp) + 7 Met-tRNA(Met) + 6 Cys-tRNA(Cys) + 7 His-tRNA(His) + 14 Tyr-tRNA(Tyr) + 23 Ala-tRNA(Ala) + 22 Asn-tRNA(Asn) + 12 Gln-tRNA(Gln) + 17 Gly-tRNA(Gly) + 34 Lys-tRNA(Lys) + 21 Phe-tRNA(Phe) + 10 Pro-tRNA(Pro) + 29 Ser-tRNA(Ser) + 25 Thr-tRNA(Thr) + 25 Asp-tRNA(Asp) + 20 s_0428 + 28 s_0748 -> 1558 H+ + 779 ADP + 1558 phosphate + 779 GDP + 20 tRNA(Val), cytoplasmic + 23 tRNA(Ile), cytoplasmic + 42 tRNA(Leu), cytoplasmic + 4 tRNA(Trp), cytoplasmic + 7 tRNA(Met), cytoplasmic + 6 tRNA(Cys), cytoplasmic + 7 tRNA(His), cytoplasmic + 14 tRNA(Tyr), cytoplasmic + 23 tRNA(Ala), cytoplasmic + 22 tRNA(Asn), cytoplasmic + 12 tRNA(Gln), cytoplasmic + 17 tRNA(Gly), cytoplasmic + 34 tRNA(Lys), cytoplasmic + 21 tRNA(Phe), cytoplasmic + 10 tRNA(Pro), cytoplasmic + 29 tRNA(Ser), cytoplasmic + 25 tRNA(Thr), cytoplasmic + 25 tRNA(Asp), cytoplasmic + 20 s_1583 + 28 s_1591 + KLMA 70380 peptide  (cytoplasm)

17101. r_KLMA_70414_peptide_translation
   525 ATP + 1050 H2O + 525 GTP + 22 Val-tRNA(Val) + 14 Ile-tRNA(Ile) + 17 Leu-tRNA(Leu) + 3 Trp-tRNA(Trp) + 8 Met-tRNA(Met) + Cys-tRNA(Cys) + 7 His-tRNA(His) + 5 Tyr-tRNA(Tyr) + 16 Ala-tRNA(Ala) + 9 Asn-tRNA(Asn) + 12 Gln-tRNA(Gln) + 18 Gly-tRNA(Gly) + 38 Lys-tRNA(Lys) + 6 Phe-tRNA(Phe) + 12 Pro-tRNA(Pro) + 14 Ser-tRNA(Ser) + 14 Thr-tRNA(Thr) + 7 Asp-tRNA(Asp) + 18 s_0428 + 21 s_0748 -> 1050 H+ + 525 ADP + 1050 phosphate + 525 GDP + 22 tRNA(Val), cytoplasmic + 14 tRNA(Ile), cytoplasmic + 17 tRNA(Leu), cytoplasmic + 3 tRNA(Trp), cytoplasmic + 8 tRNA(Met), cytoplasmic + tRNA(Cys), cytoplasmic + 7 tRNA(His), cytoplasmic + 5 tRNA(Tyr), cytoplasmic + 16 tRNA(Ala), cytoplasmic + 9 tRNA(Asn), cytoplasmic + 12 tRNA(Gln), cytoplasmic + 18 tRNA(Gly), cytoplasmic + 38 tRNA(Lys), cytoplasmic + 6 tRNA(Phe), cytoplasmic + 12 tRNA(Pro), cytoplasmic + 14 tRNA(Ser), cytoplasmic + 14 tRNA(Thr), cytoplasmic + 7 tRNA(Asp), cytoplasmic + 18 s_1583 + 21 s_1591 + KLMA 70414 peptide  (cytoplasm)